Reactions with no subsystem in an organism or community that the file does not name (part 2 of 2)
Subsystem of SRR22360819_bin.4 (ParkinsonLab/Chicken_microbiome), a genome-scale metabolic model of an organism or community that the file does not name. It holds 341 reactions and 24 genes.

159. maltotetraose transport via ABC system (periplasm), EC 3.6.3.18, 7.5.2.1
   H2O [cytosol] + ATP [cytosol] + Maltotetraose [extracellular space] → H+ [cytosol] + ADP [cytosol] + Phosphate [cytosol] + Maltotetraose [cytosol]
   Genes: k141_100029_3368_2262
   MetaNetX MNXR101360

160. Mg2+-importing ATPase, EC 3.6.3.2, 7.2.2.m
   H2O [cytosol] + ATP [cytosol] + Mg [extracellular space] → H+ [cytosol] + ADP [cytosol] + Phosphate [cytosol] + Mg [cytosol]
   Genes: k141_17333_7652_5130
   MetaNetX MNXR101505

161. D-fructose transport in via proton symport
   H+ [extracellular space] + D-Fructose [extracellular space] ⇌ H+ [cytosol] + D-Fructose [cytosol]
   Genes: k141_100029_3368_2262

162. D-Glucitol:NAD+ 2-oxidoreductase, EC 1.1.1.14
   NAD + Sorbitol ⇌ H+ + NADH + D-Fructose  (cytosol)
   KEGG R00875; MetaNetX MNXR104283

163. Lead (Pb+2) ABC transporter
   H2O [cytosol] + ATP [cytosol] + Pb [cytosol] → H+ [cytosol] + ADP [cytosol] + Phosphate [cytosol] + Pb [extracellular space]
   Genes: k141_164053_4544_6214 or k141_91140_3088_923

164. H+/K+ gastric/non-gastric P-ATPase and ABC ATPase
   H2O [cytosol] + ATP [cytosol] + K+ [extracellular space] → ADP [cytosol] + Phosphate [cytosol] + H+ [extracellular space] + K+ [cytosol]
   Genes: k141_17333_7652_5130
   MetaNetX MNXR100657

165. Na+/K+-exchanging ATPase
   H2O [cytosol] + ATP [cytosol] + Na+ [cytosol] + K+ [extracellular space] → H+ [cytosol] + ADP [cytosol] + Phosphate [cytosol] + Na+ [extracellular space] + K+ [cytosol]
   Genes: k141_17333_7652_5130

166. L-arabinose transport via ABC system
   H2O [cytosol] + ATP [cytosol] + D-Arabinose [extracellular space] → H+ [cytosol] + ADP [cytosol] + Phosphate [cytosol] + D-Arabinose [cytosol]
   Genes: k141_100029_3368_2262

167. ATP phosphohydrolase (polar-amino-acid-importing), EC 3.6.3.21
   H2O [cytosol] + ATP [cytosol] + L-Serine [extracellular space] → H+ [cytosol] + ADP [cytosol] + Phosphate [cytosol] + L-Serine [cytosol]
   Genes: k141_9931_9569_8703

168. SERt2, EC 2.A.42.-.-
   H+ [extracellular space] + L-Serine [extracellular space] ⇌ H+ [cytosol] + L-Serine [cytosol]
   MetaNetX MNXR104352

169. L-serine hydro-lyase (adding homocysteine; L-cystathionine-forming), EC 4.2.1.22, 4.2.1.21
   L-Serine + Homocysteine ⇌ H2O + (2R)-2-azaniumyl-4-{[(2R)-2-azaniumyl-2-carboxylatoethyl]sulfanyl}butanoate  (cytosol)

170. rxn11140
   H2O [cytosol] + ATP [cytosol] + Maltodextrin [extracellular space] → H+ [cytosol] + ADP [cytosol] + Phosphate [cytosol] + Maltodextrin [cytosol]
   Genes: k141_100029_3368_2262

171. ammonia transporter
   H+ [extracellular space] + NH3 [extracellular space] → H+ [cytosol] + NH3 [cytosol]
   Genes: k141_93931_1093_2286

172. D-Glucosamine transport via proton antiport
   H+ [extracellular space] + GLUM [cytosol] → H+ [cytosol] + GLUM [extracellular space]
   Genes: k141_100029_3368_2262

173. D-glucosamine transport via PEP:Pyr PTS
   Phosphoenolpyruvate [cytosol] + GLUM [extracellular space] → Pyruvate [cytosol] + D-Glucosamine phosphate [cytosol]
   Genes: k141_100029_3368_2262

174. NADH-Ubiquinone Oxidoreductase (Na+ translocating)
   H+ [cytosol] + NADH [cytosol] + 2 Na+ [cytosol] + Ubiquinone-8 [cytosol] → NAD [cytosol] + 2 Na+ [extracellular space] + Ubiquinol-8 [cytosol]
   Genes: k141_102263_21627_20212

175. 4-Aminobutyrate transport via ABC system
   H2O [cytosol] + ATP [cytosol] + GABA [extracellular space] → H+ [cytosol] + ADP [cytosol] + Phosphate [cytosol] + GABA [cytosol]
   Genes: k141_100029_3368_2262

176. D-mannose transport via ABC system
   H2O [cytosol] + ATP [cytosol] + D-Mannose [extracellular space] → H+ [cytosol] + ADP [cytosol] + Phosphate [cytosol] + D-Mannose [cytosol]
   Genes: k141_100029_3368_2262

177. ATP:D-mannose 6-phosphotransferase, EC 2.7.1.7
   ATP + D-Mannose → H+ + ADP + D-mannose-6-phosphate  (cytosol)
   KEGG R01326; MetaNetX MNXR95795

178. D-mannose-6-phosphate aldose-ketose-isomerase, EC 5.3.1.8
   D-mannose-6-phosphate ⇌ 6-O-phosphonato-beta-D-fructofuranose  (cytosol)

179. D-mannitol transport via ABC system
   H2O [cytosol] + ATP [cytosol] + D-Mannitol [extracellular space] → H+ [cytosol] + ADP [cytosol] + Phosphate [cytosol] + D-Mannitol [cytosol]
   Genes: k141_100029_3368_2262

180. folate ABC transporter
   H2O [cytosol] + ATP [cytosol] + Folate [extracellular space] → H+ [cytosol] + ADP [cytosol] + Phosphate [cytosol] + Folate [cytosol]
   Genes: k141_18934_3336_4130 or k141_18934_4151_5065

181. H2Ot5
   H2O [extracellular space] ⇌ H2O [cytosol]
   MetaNetX MNXR98641

182. CO2 transporter via diffusion
   CO2 [extracellular space] ⇌ CO2 [cytosol]
   MetaNetX MNXR96810

183. O2 transport via diffusion
   O2 [extracellular space] ⇌ O2 [cytosol]
   MetaNetX MNXR102090

184. 5-Methylthio-D-ribose transport in/out via proton symport
   H+ [extracellular space] + 5-Methylthio-D-ribose [extracellular space] ⇌ H+ [cytosol] + 5-Methylthio-D-ribose [cytosol]

185. propionate transp or t in via proton symp or t, EC 2.A.20.-.-
   H+ [extracellular space] + Propionate [extracellular space] ⇌ H+ [cytosol] + Propionate [cytosol]

186. Urea transport via facilitate diffusion
   Urea [extracellular space] ⇌ Urea [cytosol]
   MetaNetX MNXR105156

187. (R)-Propane-1,2-diol transport via diffusion (extracellular to periplasm)
   (R)-1,2-Propanediol [cytosol] ⇌ (R)-1,2-Propanediol [extracellular space]
   MetaNetX MNXR94683

188. (S)-Propane-1,2-diol transport via diffusion (extracellular to periplasm)
   1,2-Propanediol [cytosol] ⇌ 1,2-Propanediol [extracellular space]

189. Cyanide transport via diffusion (extracellular to periplasm)
   HCN [cytosol] ⇌ HCN [extracellular space]

190. Dimethyl sulfoxide transport via diffusion (extracellular to periplasm)
   DMSO [cytosol] ⇌ DMSO [extracellular space]
   MetaNetX MNXR97533

191. Dimethyl sulfide transport via diffusion (extracellular to periplasm)
   Methyl sulfide [cytosol] ⇌ Methyl sulfide [extracellular space]

192. ethanol transport via diffusion (extracellular to periplasm)
   Ethanol [cytosol] ⇌ Ethanol [extracellular space]
   MetaNetX MNXR97980

193. Glyceraldehyde transport via diffusion (extracellular to periplasm)
   D-Glyceraldehyde [cytosol] ⇌ D-Glyceraldehyde [extracellular space]

194. hydrogen peroxide transport via diffusion (external)
   H2O2 [cytosol] ⇌ H2O2 [extracellular space]
   MetaNetX MNXR98640

195. h2s transport (periplasm)
   H+ [cytosol] + H2S [cytosol] ⇌ H+ [extracellular space] + H2S [extracellular space]
   MetaNetX MNXR100494

196. hydrogen transport via diffusion (extracellular to periplasm)
   H2 [cytosol] ⇌ H2 [extracellular space]

197. Indole transport via diffusion (extracellular to periplasm)
   indol [cytosol] ⇌ indol [extracellular space]
   MetaNetX MNXR100836

198. molybdate transport via diffusion (extracellular to periplasm)
   Molybdate [cytosol] ⇌ Molybdate [extracellular space]

199. nitrious oxide transport via diffusion (extracellular to periplasm)
   Nitrous oxide [cytosol] ⇌ Nitrous oxide [extracellular space]

200. nitric oxide transport via diffusion (extracellular to periplasm)
   NO [cytosol] ⇌ NO [extracellular space]

201. propanal transport via diffusion (extracellular to periplasm)
   Propanal [cytosol] ⇌ Propanal [extracellular space]

202. Trimethylamine N-oxide transport via diffusion (extracellular to periplasm)
   (CH3)3NO [cytosol] ⇌ (CH3)3NO [extracellular space]

203. Methanethiol Transport
   MTTL [extracellular space] ⇌ MTTL [cytosol]

204. Methane Transport
   Methane [extracellular space] ⇌ Methane [cytosol]
   MetaNetX MNXR96664

205. CO transporter via diffusion
   H+ [extracellular space] + CO [cytosol] ⇌ H+ [cytosol] + CO [extracellular space]
   MetaNetX MNXR96863

206. Methanol diffusion
   Methanol [extracellular space] ⇌ Methanol [cytosol]
   MetaNetX MNXR101464

207. Nitrogen exchange, diffusion
   N2 [extracellular space] ⇌ N2 [cytosol]

208. Ex16
   hn [extracellular space] ⇌ hn [cytosol]

209. TrnRxn_cpd03662
   n-Butanol [cytosol] ⇌ n-Butanol [extracellular space]

210. Acetone diffusion
   Acetone [cytosol] ⇌ Acetone [extracellular space]

211. rxn90023_c0
   1,3-Propanediol [cytosol] ⇌ 1,3-Propanediol [extracellular space]

212. ATP:NAD+ 2'-phosphotransferase, EC 2.7.1.23
   NAD + ATP → H+ + ADP + NADP  (cytosol)
   KEGG R00104; MetaNetX MNXR101882

213. GTP 7,8-8,9-dihydrolase, EC 3.5.4.16
   H2O + GTP → 2 H+ + Formate + 7,8-Dihydroneopterin 3'-triphosphate  (cytosol)
   KEGG R00424; MetaNetX MNXR100453

214. Dihydroneopterin triphosphate pyrophosphatase, EC 3.6.1.-, 3.6.1.67
   H2O + 7,8-Dihydroneopterin 3'-triphosphate → H+ + PPi + Dihydroneopterin phosphate  (cytosol)
   KEGG R04638; MetaNetX MNXR97680

215. Dihydroneopterin monophosphate dephosphorylase, EC 3.6.1.-
   Phosphate + Dihydroneopterin ⇌ H2O + Dihydroneopterin phosphate  (cytosol)
   MetaNetX MNXR97679

216. 2-phospho-D-glycerate hydro-lyase (phosphoenolpyruvate-forming), EC 4.2.1.11
   2-Phospho-D-glycerate ⇌ H2O + Phosphoenolpyruvate  (cytosol)
   KEGG R00658; MetaNetX MNXR97932

217. D-fructose transport via PEP:Pyr PTS
   Phosphoenolpyruvate [cytosol] + D-Fructose [extracellular space] → Pyruvate [cytosol] + D-fructose-1-phosphate [cytosol]
   Genes: k141_100029_3368_2262

218. ATP:D-fructose-1-phosphate 6-phosphotransferase, EC 2.7.1.56
   ATP + D-fructose-1-phosphate → H+ + ADP + D-fructose-1,6-bisphosphate  (cytosol)

219. Fructose transport via PEP:Pyr PTS (f6p generating) (periplasm)
   Phosphoenolpyruvate [cytosol] + D-Fructose [extracellular space] → Pyruvate [cytosol] + D-fructose-6-phosphate [cytosol]
   Genes: k141_100029_3368_2262

220. D-fructose-6-phosphate D-erythrose-4-phosphate-lyase (adding phosphate; acetyl-phosphate-forming), EC 4.1.2.22
   Phosphate + D-fructose-6-phosphate → H2O + Acetylphosphate + D-Erythrose4-phosphate  (cytosol)
   KEGG R00761; MetaNetX MNXR106669

221. sedoheptulose-7-phosphate:D-glyceraldehyde-3-phosphate glyceronetransferase, EC 2.2.1.2
   Glyceraldehyde3-phosphate + Sedoheptulose7-phosphate ⇌ D-fructose-6-phosphate + D-Erythrose4-phosphate  (cytosol)
   KEGG R08575; MetaNetX MNXR112107

222. N-Acetyl-D-glucosamine transport via PEP:Pyr PTS
   Phosphoenolpyruvate [cytosol] + N-Acetyl-D-glucosamine [extracellular space] → Pyruvate [cytosol] + N-Acetyl-D-glucosamine 6-phosphate [cytosol]

223. N-Acetyl-D-glucosamine 1-phosphate 1,6-phosphomutase, EC 5.4.2.3, 2.7.5.2
   N-Acetyl-D-glucosamine 6-phosphate ⇌ N-Acetyl-D-glucosamine1-phosphate  (cytosol)

224. UTP:N-acetyl-alpha-D-glucosamine-1-phosphate uridylyltransferase, EC 2.7.7.23
   UTP + N-Acetyl-D-glucosamine1-phosphate ⇌ PPi + UDP-N-acetylglucosamine  (cytosol)

225. (R)-3-Hydroxytetradecanoly-[acyl-carrier-protein]:UDP-N-acetyl-glucosamine 3-O-(3-hydroxytetradecanoyl)transferase, EC 2.3.1.129
   UDP-N-acetylglucosamine + HMA → ACP + UDP-3-O-(beta-hydroxymyristoyl)-N-acetylglucosamine  (cytosol)
   KEGG R04567; MetaNetX MNXR105028

226. IMP 1,2-hydrolase (decyclizing), EC 2.1.2.3, 3.5.4.10
   H2O + IMP ⇌ FAICAR  (cytosol)
   KEGG R01127; MetaNetX MNXR100783

227. 10-Formyltetrahydrofolate:5'-phosphoribosyl-5-amino-4-imidazolecarboxamide formyltransferase, EC 2.1.2.3
   10-Formyltetrahydrofolate + AICAR ⇌ Tetrahydrofolate + FAICAR  (cytosol)
   KEGG R04560; MetaNetX MNXR95639

228. 10-Formyltetrahydrofolate:5'-phosphoribosylglycinamide formyltransferase, EC 2.1.2.2
   10-Formyltetrahydrofolate + GAR ⇌ H+ + Tetrahydrofolate + N-Formyl-GAR  (cytosol)
   KEGG R04325; MetaNetX MNXR99623

229. 5'-Phosphoribosylformylglycinamide:L-glutamine amido-ligase (ADP-forming), EC 6.3.5.3
   H2O + ATP + L-Glutamine + N-Formyl-GAR → H+ + ADP + Phosphate + L-Glutamate + 5'-Phosphoribosylformylglycinamidine  (cytosol)
   MetaNetX MNXR108904

230. ATP:3-phospho-D-glycerate 1-phosphotransferase, EC 2.7.2.3
   ATP + 3-Phosphoglycerate ⇌ ADP + 1,3-Bisphospho-D-glycerate  (cytosol)
   KEGG R01512; MetaNetX MNXR102538

231. 4-methyl-2-oxopentanoate:NAD+ oxidoreductase (CoA-mehtylpropanoylating), EC 1.2.1.25
   NAD + CoA + 4MOP → CO2 + NADH + Isovaleryl-CoA  (cytosol)
   KEGG R01651; MetaNetX MNXR102172

232. b-ketoacyl synthetase (Iso-C17:0)
   17 H+ + 12 NADPH + Isovaleryl-CoA + 6 Malonyl-CoA → 5 H2O + 6 CO2 + 12 NADP + 7 CoA + fa11  (cytosol)

233. rxn01267
   H+ + Quinolinate → CO2 + Niacin  (cytosol)

234. ATP:dUDP phosphotransferase, EC 2.7.4.6
   ATP + dUDP ⇌ ADP + dUTP  (cytosol)
   KEGG R02331; MetaNetX MNXR101938

235. ATP:shikimate 3-phosphotransferase, EC 2.7.1.71
   ATP + Shikimate → H+ + ADP + 3-phosphoshikimate  (cytosol)
   KEGG R02412; MetaNetX MNXR104379

236. Shikimate:NADP+ 3-oxidoreductase, EC 1.1.1.25
   NADP + Shikimate ⇌ H+ + NADPH + 3-Dehydroshikimate  (cytosol)
   KEGG R02413; MetaNetX MNXR104378

237. ATP:nicotinamide-nucleotide adenylyltransferase, EC 2.7.7.18
   ATP + Nicotinate ribonucleotide ⇌ PPi + Deamido-NAD  (cytosol)
   KEGG R03005; MetaNetX MNXR101978

238. 2-Dehydro-3-deoxy-D-arabino-heptonate 7-phosphate phosphate-lyase (cyclyzing), EC 4.2.3.4, 4.6.1.3
   DAHP → Phosphate + 5-Dehydroquinate  (cytosol)
   KEGG R03083; MetaNetX MNXR97447

239. 3-Dehydroquinate hydro-lyase, EC 4.2.1.10
   5-Dehydroquinate → H2O + 3-Dehydroshikimate  (cytosol)
   KEGG R03084; MetaNetX MNXR97449

240. (S)-3-methyl-2-oxopentanoate:NAD+ 2-oxidoreductase (CoA-methylbutanoylating), EC 1.2.1.25
   NAD + CoA + 3MOP → CO2 + NADH + 2-Methylbutyryl-CoA  (cytosol)
   MetaNetX MNXR102174

241. b-ketoacyl synthetase (Anteiso-C17:0)
   17 H+ + 12 NADPH + 2-Methylbutyryl-CoA + 6 Malonyl-CoA → 5 H2O + 6 CO2 + 12 NADP + 7 CoA + fa12  (cytosol)

242. UDP-N-acetylmuramate:NADP+ oxidoreductase, EC 1.3.1.98, 1.1.1.158
   H+ + NADH + UDP-N-acetylglucosamine enolpyruvate → NAD + UDP-MurNAc  (cytosol)
   MetaNetX MNXR108012

243. L-glutamate 5-semialdehyde dehydratase (spontaneous)
   L-Glutamate5-semialdehyde → H2O + H+ + 1-Pyrroline-5-carboxylate  (cytosol)
   KEGG R03314; MetaNetX MNXR99897

244. L-Proline:NAD+ 5-oxidoreductase, EC 1.5.1.2
   2 H+ + NADH + 1-Pyrroline-5-carboxylate → NAD + L-Proline  (cytosol)
   KEGG R01248; MetaNetX MNXR102303

245. CTP:3-deoxy-D-manno-octulosonate cytidylyltransferase, EC 2.7.7.38
   CTP + KDO → H+ + PPi + CMP-KDO  (cytosol)
   KEGG R03351; MetaNetX MNXR108111

246. D-arabinitol:NAD 4-oxidoreductase, EC 1.1.1.11
   NAD + D-Lyxitol ⇌ H+ + NADH + D-Lyxulose  (cytosol)
   KEGG R05604; MetaNetX MNXR95188

247. D-xylose aldose-ketose-isomerase, EC 5.3.1.5
   alpha-D-Xylose ⇌ D-Lyxulose  (cytosol)

248. D-glycero-beta-D-manno-heptose-7-phosphate aldose-ketose-isomerase, EC 5.3.1.28
   Sedoheptulose7-phosphate ⇌ D-Glycero-D-manno-heptose7-phosphate  (cytosol)
   MetaNetX MNXR104235

249. ATP:D-glycero-beta-D-manno-heptose 7-phosphate 1-phosphotransferase, EC 2.7.1.167
   ATP + D-Glycero-D-manno-heptose7-phosphate → H+ + ADP + D-Glycero-D-manno-heptose1-7-bisphosphate  (cytosol)
   MetaNetX MNXR109732

250. D-glycero-beta-D-manno-heptose 1,7-bisphosphate 7-phosphohydrolase, EC 3.1.3.82
   H2O + D-Glycero-D-manno-heptose1-7-bisphosphate → Phosphate + D-Glycero-D-manno-heptose1-phosphate  (cytosol)
   KEGG R05647; MetaNetX MNXR109733

251. ATP:D-glycero-beta-D-manno-heptose 1-phosphate adenylyltransferase, EC 2.7.7.70
   ATP + D-Glycero-D-manno-heptose1-phosphate ⇌ PPi + ADP-D-glycero-D-manno-heptose  (cytosol)
   KEGG R05644; MetaNetX MNXR100378

252. ADP-D-glycero-D-manno-heptose 6-epimerase, EC 5.1.3.20
   ADP-D-glycero-D-manno-heptose ⇌ ADP-L-glycero-D-manno-heptose  (cytosol)
   KEGG R05176; MetaNetX MNXR95551

253. pyrimidine phosphatase, EC 3.1.3.104
   H2O + 5-Amino-6--5-phosphoribitylaminouracil → Phosphate + 4--1-D-Ribitylamino-5-aminouracil  (cytosol)
   KEGG R07280; MetaNetX MNXR96145

254. Riboflavin permease
   Riboflavin [extracellular space] ⇌ Riboflavin [cytosol]

255. ATP:riboflavin 5'-phosphotransferase, EC 2.7.1.26
   ATP + Riboflavin → H+ + ADP + FMN  (cytosol)
   KEGG R00549; MetaNetX MNXR103429

256. ATP:FMN adenylyltransferase, EC 2.7.7.2
   ATP + FMN ⇌ PPi + FAD  (cytosol)
   KEGG R00161; MetaNetX MNXR95501

257. L-isoleucine transport in via sodium symport
   Na+ [extracellular space] + L-Isoleucine [extracellular space] ⇌ Na+ [cytosol] + L-Isoleucine [cytosol]
   MetaNetX MNXR100823

258. Branched chain amino acid:H+ symporter (Leucine)
   H+ [extracellular space] + L-Leucine [extracellular space] ⇌ H+ [cytosol] + L-Leucine [cytosol]

259. Aminotransferase
   L-Tryptophan + 4MOP ⇌ Indolepyruvate + L-Leucine  (cytosol)

260. TYRt6, EC 2.A.3.1.-
   H+ [extracellular space] + L-Tyrosine [extracellular space] ⇌ H+ [cytosol] + L-Tyrosine [cytosol]
   MetaNetX MNXR105003

261. PHEt6, EC 2.A.3.1.-
   H+ [extracellular space] + L-Phenylalanine [extracellular space] ⇌ H+ [cytosol] + L-Phenylalanine [cytosol]
   MetaNetX MNXR102635

262. Inorganic phosphate transporter, EC 2.A.20.-.-
   Phosphate [extracellular space] + 2 H+ [extracellular space] ⇌ 2 H+ [cytosol] + Phosphate [cytosol]
   MetaNetX MNXR102872

263. (3R)-3-Hydroxybutanoyl-[acyl-carrier-protein] hydro-lyase, EC 4.2.1.59, 4.2.1.58, 4.2.1.60, 4.2.1.61
   (R)-3-Hydroxydecanoyl-[acyl-carrier protein] ⇌ H2O + (2E)-Decenoyl-[acp]  (cytosol)
   KEGG R04535; MetaNetX MNXR94876

264. (3R)-3-Hydroxytetradecanoyl-[acyl-carrier-protein]:NADP+ oxidoreductase, EC 2.3.1.85, 2.3.1.86
   NADP + HMA ⇌ H+ + NADPH + 3-oxotetradecanoyl-acp  (cytosol)
   KEGG R04566; MetaNetX MNXR94944

265. Transport of dicarboxylates, extracellular, EC 2.A.56.-.-
   2 H+ [extracellular space] + Fumarate [extracellular space] ⇌ 2 H+ [cytosol] + Fumarate [cytosol]

266. Fumarate dependent DHORD, EC 1.3.98.1, 1.3.3.1
   Fumarate + S-Dihydroorotate → Orotate + Succinate  (cytosol)
   KEGG R01867; MetaNetX MNXR97425

267. Raffinose transport in via proton symport
   H+ [extracellular space] + Melitose [extracellular space] ⇌ H+ [cytosol] + Melitose [cytosol]

268. L-tryptophan transport in via proton symport, EC 2.A.3.1.-
   H+ [extracellular space] + L-Tryptophan [extracellular space] ⇌ H+ [cytosol] + L-Tryptophan [cytosol]
   MetaNetX MNXR104950

269. choline transport via proton symport (periplasm)
   H+ [extracellular space] + Choline [extracellular space] ⇌ H+ [cytosol] + Choline [cytosol]
   MetaNetX MNXR96692

270. rxn12191, EC 1.1.1.-, 1.1.1.1
   NADP + Choline ⇌ H+ + NADPH + Betaine aldehyde  (cytosol)
   KEGG R08558; MetaNetX MNXR112092

271. p-Cumic alcohol:NADP+ oxidoreductase, EC 1.2.1.8
   H2O + NADP + Betaine aldehyde ⇌ 2 H+ + NADPH + BET  (cytosol)
   KEGG R02566; MetaNetX MNXR96238

272. Chloride/proton antiport
   H+ [cytosol] + 2 Cl- [extracellular space] ⇌ H+ [extracellular space] + 2 Cl- [cytosol]
   MetaNetX MNXR96796

273. murein L,D-carboxypeptidase (murein5p5p) (periplasm), EC 3.4.17.13
   H2O + two linked disacharide pentapeptide murein units (uncrosslinked, middle of chain) ⇌ two linked disacharide pentapeptide and tripeptide murein units (uncrosslinked, middle of chain) + Ala-Ala  (cytosol)

274. UDP-N-acetylmuramoyl-L-alanyl-D-glutamyl-meso-2,6-diaminoheptanedioate:D-alanyl-D-alanine ligase(ADP-forming), EC 6.3.2.10
   ATP + UDP-N-acetylmuramoyl-L-alanyl-D-gamma-glutamyl-meso-2-6-diaminopimelate + Ala-Ala → H+ + ADP + Phosphate + UDP-N-acetylmuramoyl-L-alanyl-D-glutamyl-6-carboxy-L-lysyl-D-alanyl- D-alanine  (cytosol)
   KEGG R04617; MetaNetX MNXR109004

275. Undecaprenyl diphosphate synthase, EC 2.5.1.31
   8 Isopentenyldiphosphate + Farnesyldiphosphate → 8 H+ + 8 PPi + Bactoprenyl diphosphate  (cytosol)
   KEGG R06447; MetaNetX MNXR110252

276. Thiamine transporter
   H+ [extracellular space] + Thiamin [extracellular space] ⇌ H+ [cytosol] + Thiamin [cytosol]

277. ATP:thiamine diphosphotransferase, EC 2.7.6.2
   ATP + Thiamin → H+ + AMP + TPP  (cytosol)
   KEGG R00619; MetaNetX MNXR104886

278. L-cysteine reversible transport via proton symport
   H+ [extracellular space] + L-Cysteine [extracellular space] ⇌ H+ [cytosol] + L-Cysteine [cytosol]
   MetaNetX MNXR97027

279. phosphopantothenate-cysteine ligase
   CTP + L-Cysteine + 4-phosphopantothenate → H+ + Phosphate + CDP + (R)-4'-Phosphopantothenoyl-L-cysteine  (cytosol)

280. N-[(R)-4'-Phosphopantothenoyl]-L-cysteine carboxy-lyase, EC 4.1.1.36
   H+ + (R)-4'-Phosphopantothenoyl-L-cysteine → CO2 + Phosphopantetheine  (cytosol)
   KEGG R03269; MetaNetX MNXR103098

281. ATP:pantetheine-4'-phosphate adenylyltransferase, EC 2.7.7.3
   ATP + Phosphopantetheine ⇌ PPi + Dephospho-CoA  (cytosol)
   KEGG R03035; MetaNetX MNXR95892

282. ATP:dephospho-CoA 3'-phosphotransferase, EC 2.7.1.24
   ATP + Dephospho-CoA → H+ + ADP + CoA  (cytosol)
   KEGG R00130; MetaNetX MNXR97762

283. phosphoribosylaminoimidazole carboxylase (ATP-dependent)
   H2O + CO2 + ATP + AIR → 2 H+ + ADP + Phosphate + 5'-Phosphoribosyl-4-carboxy-5-aminoimidazole  (cytosol)

284. potassium sodium antiporter
   Na+ [extracellular space] + K+ [cytosol] ⇌ Na+ [cytosol] + K+ [extracellular space]
   MetaNetX MNXR101907

285. acetyl-CoA carboxylase carboxyl transferase subunit alpha
   H2O + CO2 + ATP + Acetyl-CoA → 2 H+ + ADP + Phosphate + Malonyl-CoA  (cytosol)

286. fatty acyl-CoA synthase (n-C8:0CoA), lumped reaction
   9 H+ + 6 NADPH + Acetyl-CoA + 3 Malonyl-CoA → 3 H2O + 3 CO2 + 6 NADP + 3 CoA + Octanoyl-CoA  (cytosol)

287. Octanoyl-CoA:acetyl-CoA C-acyltransferase, EC 2.3.1.16
   Acetyl-CoA + Octanoyl-CoA ⇌ CoA + 3-Oxodecanoyl-CoA  (cytosol)
   KEGG R03778; MetaNetX MNXR95198

288. ribose-phosphate pyrophosphokinase
   ribose-5-phosphate + dATP ⇌ H+ + PRPP + dAMP  (cytosol)

289. Dihydroneopterin aldolase
   Dihydroneopterin ⇌ Glycolaldehyde + 2-amino-6-(hydroxymethyl)-7,8-dihydropteridin-4-ol  (cytosol)

290. glycolaldehyde:NAD+ oxidoreductase, EC 1.2.1.21
   H2O + NAD + Glycolaldehyde ⇌ 2 H+ + NADH + Glycolate  (cytosol)
   KEGG R01333; MetaNetX MNXR100060

291. Dihydropteroate synthase
   ABEE + 2-amino-6-(hydroxymethyl)-7,8-dihydropteridin-4-ol ⇌ H2O + Dihydropteroate  (cytosol)

292. Sedoheptulose-7-phosphate:D-glyceraldehyde-3-phosphate glycolaldehyde transferase, EC 2.2.1.1
   Glyceraldehyde3-phosphate + Sedoheptulose7-phosphate ⇌ D-Xylulose5-phosphate + alpha-D-Ribose 5-phosphate  (cytosol)

293. Ribose-5-phosphate:ammonia ligase (ADP-forming), EC 6.3.4.7
   ATP + NH3 + alpha-D-Ribose 5-phosphate → H+ + ADP + Phosphate + 5-Phosphoribosylamine  (cytosol)

294. D-ribose-5-phosphate aldose-ketose-isomerase, EC 5.3.1.6
   alpha-D-Ribose 5-phosphate ⇌ D-Ribulose5-phosphate  (cytosol)

295. Pyridoxal 5-phosphate synthase, EC 4.3.3.6
   L-Glutamine + Glyceraldehyde3-phosphate + D-Ribulose5-phosphate → 3 H2O + H+ + Phosphate + L-Glutamate + Pyridoxal phosphate  (cytosol)
   KEGG R07456; MetaNetX MNXR103369

296. alpha or beta glcosidase (acting on maltotridecaose), EC 3.2.1.1
   6 H2O + Maltotridecaose → D-Glucose + 6 Maltose  (extracellular space)

297. D-Glucose-ABC transport, EC 7.5.2.-
   H2O [cytosol] + ATP [cytosol] + D-Glucose [extracellular space] → H+ [cytosol] + ADP [cytosol] + Phosphate [cytosol] + D-Glucose [cytosol]
   Genes: k141_100029_3368_2262
   MetaNetX MNXR100236

298. ATP:D-glucose 6-phosphotransferase, EC 2.7.1.1, 2.7.1.2
   ATP + D-Glucose → H+ + ADP + D-glucose-6-phosphate  (cytosol)
   KEGG R00299; MetaNetX MNXR100612

299. rxn11139
   Phosphate + Maltose ⇌ Glucose-1-phosphate + D-Glucose  (cytosol)

300. maltose transport in via proton symport
   Maltose [extracellular space] + H+ [extracellular space] ⇌ H+ [cytosol] + Maltose [cytosol]
   Genes: k141_100029_3368_2262
   MetaNetX MNXR101365

301. alpha or beta glcosidase (acting on maltooctaose), EC 3.2.1.1
   3 H2O + Maltooctaose → 4 Maltose  (extracellular space)

302. alpha or beta glcosidase (acting on maltohexose), EC 3.2.1.1
   2 H2O + Maltohexaose → 3 Maltose  (extracellular space)

303. alpha or beta glcosidase (acting on maltoundecaose), EC 3.2.1.1
   5 H2O + Maltoundecaose → D-Glucose + 5 Maltose  (extracellular space)

304. L-arogenate hydro-lyase (decarboxylating; L-phenylalanine-forming), EC 4.2.1.51
   H+ + Pretyrosine → H2O + CO2 + L-Phenylalanine  (cytosol)
   KEGG R00691; MetaNetX MNXR95958

305. Chorismate pyruvatemutase, EC 5.4.99.5
   Chorismate → Prephenate  (cytosol)
   KEGG R01715; MetaNetX MNXR96708

306. Prephenate:NAD+ oxidoreductase(decarboxylating), EC 1.3.1.12
   NAD + Prephenate → CO2 + NADH + p-hydroxyphenylpyruvate  (cytosol)
   KEGG R01728; MetaNetX MNXR103121

307. NADP+ 2'-phosphohydrolase, EC 3.1.3.2
   H2O + NADP → NAD + Phosphate  (cytosol)
   KEGG R00118; MetaNetX MNXR101798

308. ALDEHYDE DEHYDROGENASE, EC 1.2.1.3, 1.1.1.70
   H2O + NAD + 2-Oxopropanal → 2 H+ + Pyruvate + NADH  (cytosol)

309. Taurocholate amidohydrolase, EC 3.5.1.74
   H2O + Taurocholate → Cholate + Taurine  (extracellular space)
   KEGG R02797; MetaNetX MNXR107729

310. 3-alpha hydroxysteroid dehydrogenase, NAD+ dependent, EC 1.1.1.52
   NAD [cytosol] + Cholate [extracellular space] ⇌ H+ [cytosol] + NADH [cytosol] + (5beta,7alpha,12alpha)-7,12-dihydroxy-3-oxocholan-24-oate [extracellular space]

311. 5-Methyltetrahydrofolate:L-homocysteine S-methyltransferase, EC 2.1.1.13
   Homocysteine + 5-Methyltetrahydrofolate → L-Methionine + Tetrahydrofolate  (cytosol)
   KEGG R00946; MetaNetX MNXR101481

312. (3R)-3-Hydroxypalmitoyl-[acyl-carrier-protein] hydro-lyase, EC 4.2.1.59, 4.2.1.58, 4.2.1.60, 4.2.1.61
   HMA ⇌ H2O + (2E)-Tetradecenoyl-[acp]  (cytosol)
   KEGG R04568; MetaNetX MNXR94879

313. CoA transporter
   CoA [extracellular space] ⇌ CoA [cytosol]

314. zinc transport via ABC system, EC 3.A.1.15.-, 7.2.2.s
   H2O [cytosol] + ATP [cytosol] + Zn2+ [extracellular space] → H+ [cytosol] + ADP [cytosol] + Phosphate [cytosol] + Zn2+ [cytosol]
   Genes: k141_164053_4544_6214 or k141_91140_3088_923
   MetaNetX MNXR105281

315. Zn2+-exporting ATPase, EC 3.6.3.5, 7.2.2.j
   H2O [cytosol] + ATP [cytosol] + Zn2+ [cytosol] → H+ [cytosol] + ADP [cytosol] + Phosphate [cytosol] + Zn2+ [extracellular space]
   Genes: k141_164053_4544_6214 or k141_91140_3088_923
   MetaNetX MNXR105277

316. zinc (Zn+2) transport out via proton antiport (periplasm)
   Zn2+ [cytosol] + 2 H+ [extracellular space] ⇌ 2 H+ [cytosol] + Zn2+ [extracellular space]
   MetaNetX MNXR105278

317. ATP phosphohydrolase (polar-amino-acid-importing), EC 3.6.3.21, 7.4.2.1
   H2O [cytosol] + ATP [cytosol] + L-Glutamine [extracellular space] → H+ [cytosol] + ADP [cytosol] + Phosphate [cytosol] + L-Glutamine [cytosol]
   Genes: k141_9931_9569_8703
   MetaNetX MNXR100258

318. Na+ Glutamine symporter
   L-Glutamine [extracellular space] + Na+ [extracellular space] ⇌ L-Glutamine [cytosol] + Na+ [cytosol]
   Genes: k141_102263_21627_20212

319. L-glutamine reversible transport via proton symport
   L-Glutamine [extracellular space] + H+ [extracellular space] ⇌ H+ [cytosol] + L-Glutamine [cytosol]
   Genes: k141_102263_21627_20212

320. L-glutamine transport in via proton antiport (vacuolar)
   L-Glutamine [cytosol] + H+ [extracellular space] → H+ [cytosol] + L-Glutamine [extracellular space]
   Genes: k141_102263_21627_20212

321. para-aminobenzoate synthetase component II
   L-Glutamine + Chorismate → H+ + Pyruvate + L-Glutamate + ABEE  (cytosol)

322. Cobalt-ABC transport
   H2O [cytosol] + ATP [cytosol] + Co2+ [extracellular space] → H+ [cytosol] + ADP [cytosol] + Phosphate [cytosol] + Co2+ [cytosol]
   Genes: k141_164053_4544_6214 or k141_18934_3333_4154 or k141_58631_4152_2392 or k141_91140_3082_935

323. Cobalt (Co+2) ABC transporter (periplasm)
   H2O [cytosol] + ATP [cytosol] + Co2+ [cytosol] → H+ [cytosol] + ADP [cytosol] + Phosphate [cytosol] + Co2+ [extracellular space]
   Genes: k141_164053_4544_6214 or k141_18934_3333_4154 or k141_58631_4152_2392 or k141_91140_3082_935

324. cobalt (Co+2) transport out via proton antiport (periplasm)
   Co2+ [cytosol] + 2 H+ [extracellular space] ⇌ 2 H+ [cytosol] + Co2+ [extracellular space]

325. nickel transport via ABC system, EC 3.6.3.24, 7.2.2.i
   H2O [cytosol] + ATP [cytosol] + Ni2+ [extracellular space] → H+ [cytosol] + ADP [cytosol] + Phosphate [cytosol] + Ni2+ [cytosol]
   Genes: k141_164053_4544_6214 or k141_58631_4152_2392 or k141_91140_3082_935

326. Nickle (Ni+2) ABC transporter (periplasm)
   H2O [cytosol] + ATP [cytosol] + Ni2+ [cytosol] → H+ [cytosol] + ADP [cytosol] + Phosphate [cytosol] + Ni2+ [extracellular space]
   Genes: k141_164053_4544_6214 or k141_58631_4152_2392 or k141_91140_3082_935

327. L-asparagine transport in via proton symport
   H+ [extracellular space] + L-Asparagine [extracellular space] ⇌ H+ [cytosol] + L-Asparagine [cytosol]
   Genes: k141_102263_21627_20212
   MetaNetX MNXR96066

328. L-asparagine transport in via proton antiport (vacuolar)
   H+ [extracellular space] + L-Asparagine [cytosol] → H+ [cytosol] + L-Asparagine [extracellular space]
   Genes: k141_102263_21627_20212

329. L-asparagine transport via ABC system (periplasm), EC 3.6.3.21
   H2O [cytosol] + ATP [cytosol] + L-Asparagine [extracellular space] → H+ [cytosol] + ADP [cytosol] + Phosphate [cytosol] + L-Asparagine [cytosol]
   Genes: k141_9931_9569_8703

330. L-Asparagine amidohydrolase, EC 3.5.1.38, 3.5.1.1
   H2O + L-Asparagine → NH3 + L-Aspartate  (cytosol)
   KEGG R00485; MetaNetX MNXR96056

331. calcium efflux  via ABC system, EC 3.6.3.-, 3.6.3.8, 7.2.2.h
   H2O [cytosol] + ATP [cytosol] + Ca2+ [cytosol] → H+ [cytosol] + ADP [cytosol] + Phosphate [cytosol] + Ca2+ [extracellular space]
   Genes: k141_164053_4544_6214 or k141_17333_7652_5130
   MetaNetX MNXR96435

332. calcium transport via ABC system, EC 3.6.3.-
   H2O [cytosol] + ATP [cytosol] + Ca2+ [extracellular space] → H+ [cytosol] + ADP [cytosol] + Phosphate [cytosol] + Ca2+ [cytosol]
   Genes: k141_164053_4544_6214 or k141_17333_7652_5130
   MetaNetX MNXR96434

333. Cadmium-translocating P-type ATPase, EC 3.6.3.3, 3.6.3.46, 3.A.3.-.-
   H2O [cytosol] + ATP [cytosol] + Cd2+ [cytosol] → H+ [cytosol] + ADP [cytosol] + Phosphate [cytosol] + Cd2+ [extracellular space]
   Genes: k141_164053_4544_6202 or k141_17333_7685_5070 or k141_91140_3088_923

334. cadmium transport in via ABC system
   H2O [cytosol] + ATP [cytosol] + Cd2+ [extracellular space] → H+ [cytosol] + ADP [cytosol] + Phosphate [cytosol] + Cd2+ [cytosol]
   Genes: k141_164053_4544_6202 or k141_17333_7685_5070 or k141_91140_3088_923

335. Copper-transporting ATPase, EC 3.6.3.-, 3.6.3.4, 3.A.3.-.-
   H2O [cytosol] + ATP [cytosol] + Cu2+ [cytosol] → H+ [cytosol] + ADP [cytosol] + Phosphate [cytosol] + Cu2+ [extracellular space]
   Genes: k141_164053_4544_6214 or k141_91140_3130_923
   MetaNetX MNXR96950

336. Copper transport via ABC system
   H2O [cytosol] + ATP [cytosol] + Cu2+ [extracellular space] → H+ [cytosol] + ADP [cytosol] + Phosphate [cytosol] + Cu2+ [cytosol]
   Genes: k141_164053_4544_6214 or k141_91140_3130_923

337. 5,10-methylenetetrahydrofolate,NADPH:dUMP C-methyltransferase, EC 2.1.1.148
   5-10-Methylenetetrahydrofolate + dUMP + FADH2 → H+ + FAD + Tetrahydrofolate + dTMP  (cytosol)

338. carbon-monoxide,water:ferredoxin oxidoreductase, EC 1.2.7.4
   H2O + 2 Oxidizedferredoxin + CO ⇌ 3 H+ + CO2 + 2 Reducedferredoxin  (cytosol)
   KEGG R07157; MetaNetX MNXR110856

339. formate dehydrogenase (ferredoxin), EC 1.17.99.7
   H+ + CO2 + 2 Reducedferredoxin → 2 Oxidizedferredoxin + Formate  (cytosol)

340. methylene tetrahydrofolate reductase (bifurcating)
   2 NAD + 2 Reducedferredoxin + 5-Methyltetrahydrofolate ⇌ 2 NADH + 5-10-Methylenetetrahydrofolate + 2 Oxidizedferredoxin  (cytosol)

341. Coupled NADP reduction via ferredoxin and NADH (Nfn), EC 1.6.1.4
   H+ + NADH + 2 NADP + 2 Reducedferredoxin → NAD + 2 NADPH + 2 Oxidizedferredoxin  (cytosol)